Reactions with no subsystem in an organism or community that the file does not name (part 29 of 106)
Subsystem of modelKMX_Glucoseoxidase (edkerk/pcSecYeastSpecies), a genome-scale metabolic model of an organism or community that the file does not name. It holds 17130 reactions and 738 genes.

6105. r_KLMA_50020_subunit_degradation
   802 ATP + 802 H2O + KLMA 50020 subunit -> 802 H+ + 802 ADP + 802 phosphate + 41 L-glycine + 40 L-serine + 22 L-glutamate + 14 L-glutamine + 26 L-aspartate + 34 L-alanine + 33 L-asparagine + 21 L-arginine + 30 L-threonine + 19 L-cysteine + 18 L-tryptophan + 19 L-methionine + 75 L-leucine + 33 L-valine + 56 L-isoleucine + 29 L-lysine + 22 L-proline + 17 L-histidine + 33 L-phenylalanine + 36 L-tyrosine  (cytoplasm)

6106. KLMA 50020 M9 cycle accumulation
   KLMA_50020_M9_misf -> KLMA_50020_M9_misf2  (endoplasmic reticulum)

6107. KLMA 50020 M8 GLNG Golgi N linked glycosylation I sec Och1p complex
   7 GDP-alpha-D-mannose[Golgi] + KLMA 50020 M8[Golgi] -> 7 GDP[Golgi] + KLMA 50020 M8 GNG G1[Golgi]  (Golgi)

6108. KLMA 50020 M8 GLNG Golgi N linked glycosylation II sec MPOLI complex
   7 GDP-alpha-D-mannose[Golgi] + KLMA 50020 M8 GNG G1[Golgi] -> 7 GDP[Golgi] + KLMA 50020 M8 GNG G2[Golgi]  (Golgi)

6109. KLMA 50020 M8 GLNG Golgi N linked glycosylation III sec MPoLII complex
   54.6 GDP-alpha-D-mannose[Golgi] + KLMA 50020 M8 GNG G2[Golgi] -> 54.6 GDP[Golgi] + KLMA 50020 M8 GNG G3[Golgi]  (Golgi)

6110. KLMA 50020 M8 GLNG Golgi N linked glycosylation II sec Mnn1p Mnn2p Mnn5p complex
   7 GDP-alpha-D-mannose[Golgi] + KLMA 50020 M8 GNG G3[Golgi] -> 7 GDP[Golgi] + KLMA 50020 M8 GNG G4[Golgi]  (Golgi)

6111. KLMA_50020_M8_GNG_G4 Mature
   KLMA 50020 M8 GNG G4[Golgi] -> KLMA 50020 M8 GNG G4 mature[Golgi]  (Golgi)

6112. KLMA 50032 OG M1 M9 ERAD2B
   KLMA_50032_OG_M1_M9_misf -> KLMA_50032_OG_M1_M9_misf_G1  (endoplasmic reticulum)

6113. KLMA 50032 OG M1 M9 GPImisfoldII
   KLMA_50032_OG_M1_M9_misf_G3 -> KLMA_50032_OG_M1_M9_misf_G4  (endoplasmic reticulum)

6114. KLMA_50032_OG_M1_M9_Survaliancecplx formation of misfoled protein_Yos9p_Hrd3p_Hrd1p_Usa1p_Der1p
   KLMA_50032_OG_M1_M9_misf_G4 -> KLMA_50032_OG_M1_M9_misf_G5  (endoplasmic reticulum)

6115. KLMA_50032_degradation_misfolding_c
   KLMA 50032 misfolding -> KLMA 50032 subunit  (cytoplasm)

6116. r_KLMA_50032_subunit_degradation
   692 ATP + 692 H2O + KLMA 50032 subunit -> 692 H+ + 692 ADP + 692 phosphate + 47 L-glycine + 42 L-serine + 25 L-glutamate + 21 L-glutamine + 15 L-aspartate + 40 L-alanine + 22 L-asparagine + 15 L-arginine + 28 L-threonine + 10 L-cysteine + 13 L-tryptophan + 19 L-methionine + 41 L-leucine + 40 L-valine + 52 L-isoleucine + 24 L-lysine + 21 L-proline + 5 L-histidine + 37 L-phenylalanine + 17 L-tyrosine  (cytoplasm)

6117. KLMA 50032 OG M1 M9 cycle accumulation
   KLMA_50032_OG_M1_M9_misf -> KLMA_50032_OG_M1_M9_misf2  (endoplasmic reticulum)

6118. KLMA 50032 OG M1 M8 GLNG Golgi N linked glycosylation I sec Och1p complex
   2 GDP-alpha-D-mannose[Golgi] + KLMA 50032 OG M1 M8[Golgi] -> 2 GDP[Golgi] + KLMA 50032 OG M1 M8 GNG G1[Golgi]  (Golgi)

6119. KLMA 50032 OG M1 M8 GLNG Golgi N linked glycosylation II sec MPOLI complex
   2 GDP-alpha-D-mannose[Golgi] + KLMA 50032 OG M1 M8 GNG G1[Golgi] -> 2 GDP[Golgi] + KLMA 50032 OG M1 M8 GNG G2[Golgi]  (Golgi)

6120. KLMA 50032 OG M1 M8 GLNG Golgi N linked glycosylation III sec MPoLII complex
   15.6 GDP-alpha-D-mannose[Golgi] + KLMA 50032 OG M1 M8 GNG G2[Golgi] -> 15.6 GDP[Golgi] + KLMA 50032 OG M1 M8 GNG G3[Golgi]  (Golgi)

6121. KLMA 50032 OG M1 M8 GLNG Golgi N linked glycosylation II sec Mnn1p Mnn2p Mnn5p complex
   2 GDP-alpha-D-mannose[Golgi] + KLMA 50032 OG M1 M8 GNG G3[Golgi] -> 2 GDP[Golgi] + KLMA 50032 OG M1 M8 GNG G4[Golgi]  (Golgi)

6122. KLMA 50032 OG M1 M8 GNG G4 GLOG Golgi O linked manosylation I sec Kre2p ktr1p ktr3p complex
   3 GDP-alpha-D-mannose[Golgi] + KLMA 50032 OG M1 M8 GNG G4[Golgi] -> 3 GDP[Golgi] + KLMA 50032 OG M1 M8 GNG G4 GOG G1[Golgi]  (Golgi)

6123. KLMA 50032 OG M1 M8 GNG G4 GLOG Golgi O linked manosylation II sec Mnn1p complex
   2 GDP-alpha-D-mannose[Golgi] + KLMA 50032 OG M1 M8 GNG G4 GOG G1[Golgi] -> 2 GDP[Golgi] + KLMA 50032 OG M1 M8 GNG G4 GOG G2[Golgi]  (Golgi)

6124. KLMA_50032_OG_M1_M8_GNG_G4_GOG_G2 Mature
   KLMA 50032 OG M1 M8 GNG G4 GOG G2[Golgi] -> KLMA 50032 OG M1 M8 GNG G4 GOG G2 mature[Golgi]  (Golgi)

6125. KLMA_50040_ERAD2B
   KLMA_50040_misf -> KLMA_50040_misf_G1  (endoplasmic reticulum)

6126. KLMA_50040_ER no real function3
   KLMA_50040_misf_G1 -> KLMA_50040_misf_G2  (endoplasmic reticulum)

6127. KLMA_50040_ER no real function4
   KLMA_50040_misf_G2 -> KLMA_50040_misf_G3  (endoplasmic reticulum)

6128. KLMA 50040 GPImisfoldII
   KLMA_50040_misf_G3 -> KLMA_50040_misf_G4  (endoplasmic reticulum)

6129. KLMA_50040_Survaliancecplx formation of misfoled protein_Yos9p_Hrd3p_Hrd1p_Usa1p_Der1p
   KLMA_50040_misf_G4 -> KLMA_50040_misf_G5  (endoplasmic reticulum)

6130. KLMA 50040 ERAD sec Dsk2p Rad23p Uba1p complex
   KLMA 50040 misf G6 -> KLMA 50040 misfolding  (cytoplasm)

6131. KLMA_50040_degradation_misfolding_c
   KLMA 50040 misfolding -> KLMA 50040 subunit  (cytoplasm)

6132. r_KLMA_50040_subunit_degradation
   755 ATP + 755 H2O + KLMA 50040 subunit -> 755 H+ + 755 ADP + 755 phosphate + 46 L-glycine + 56 L-serine + 18 L-glutamate + 13 L-glutamine + 24 L-aspartate + 36 L-alanine + 29 L-asparagine + 17 L-arginine + 34 L-threonine + 21 L-cysteine + 8 L-tryptophan + 20 L-methionine + 55 L-leucine + 46 L-valine + 49 L-isoleucine + 24 L-lysine + 21 L-proline + 7 L-histidine + 39 L-phenylalanine + 19 L-tyrosine  (cytoplasm)

6133. KLMA_50040_cycle_accumulation
   KLMA_50040_misf -> KLMA_50040_misf2  (endoplasmic reticulum)

6134. KLMA_50040 Mature
   KLMA_50040[Golgi] -> KLMA 50040 mature[Golgi]  (Golgi)

6135. KLMA_50049_ERAD2B
   KLMA_50049_misf -> KLMA_50049_misf_G1  (endoplasmic reticulum)

6136. KLMA_50049_ER no real function3
   KLMA_50049_misf_G1 -> KLMA_50049_misf_G2  (endoplasmic reticulum)

6137. KLMA_50049_ER no real function4
   KLMA_50049_misf_G2 -> KLMA_50049_misf_G3  (endoplasmic reticulum)

6138. KLMA 50049 GPImisfoldII
   KLMA_50049_misf_G3 -> KLMA_50049_misf_G4  (endoplasmic reticulum)

6139. KLMA_50049_Survaliancecplx formation of misfoled protein_Yos9p_Hrd3p_Hrd1p_Usa1p_Der1p
   KLMA_50049_misf_G4 -> KLMA_50049_misf_G5  (endoplasmic reticulum)

6140. KLMA 50049 ERAD sec Dsk2p Rad23p Uba1p complex
   KLMA 50049 misf G6 -> KLMA 50049 misfolding  (cytoplasm)

6141. KLMA_50049_degradation_misfolding_c
   KLMA 50049 misfolding -> KLMA 50049 subunit  (cytoplasm)

6142. r_KLMA_50049_subunit_degradation
   777 ATP + 777 H2O + KLMA 50049 subunit -> 777 H+ + 777 ADP + 777 phosphate + 44 L-glycine + 54 L-serine + 21 L-glutamate + 19 L-glutamine + 19 L-aspartate + 39 L-alanine + 38 L-asparagine + 20 L-arginine + 29 L-threonine + 11 L-cysteine + 14 L-tryptophan + 19 L-methionine + 55 L-leucine + 37 L-valine + 53 L-isoleucine + 25 L-lysine + 25 L-proline + 5 L-histidine + 43 L-phenylalanine + 29 L-tyrosine  (cytoplasm)

6143. KLMA_50049_cycle_accumulation
   KLMA_50049_misf -> KLMA_50049_misf2  (endoplasmic reticulum)

6144. KLMA_50049 Mature
   KLMA_50049[Golgi] -> KLMA 50049 mature[Golgi]  (Golgi)

6145. KLMA_50050 folding into m
   KLMA 50050 peptide -> KLMA 50050 folding  (mitochondrion)

6146. KLMA_50050 Misfolding
   KLMA 50050 folding -> KLMA 50050 misfolding  (mitochondrion)

6147. KLMA_50050 Misfolding
   KLMA 50050 misfolding -> KLMA 50050 subunit  (mitochondrion)

6148. KLMA_50065_ERAD2B
   KLMA_50065_misf -> KLMA_50065_misf_G1  (endoplasmic reticulum)

6149. KLMA_50065_ER no real function3
   KLMA_50065_misf_G1 -> KLMA_50065_misf_G2  (endoplasmic reticulum)

6150. KLMA_50065_ER no real function4
   KLMA_50065_misf_G2 -> KLMA_50065_misf_G3  (endoplasmic reticulum)

6151. KLMA 50065 GPImisfoldII
   KLMA_50065_misf_G3 -> KLMA_50065_misf_G4  (endoplasmic reticulum)

6152. KLMA_50065_Survaliancecplx formation of misfoled protein_Yos9p_Hrd3p_Hrd1p_Usa1p_Der1p
   KLMA_50065_misf_G4 -> KLMA_50065_misf_G5  (endoplasmic reticulum)

6153. KLMA 50065 ERAD sec Dsk2p Rad23p Uba1p complex
   KLMA 50065 misf G6 -> KLMA 50065 misfolding  (cytoplasm)

6154. KLMA_50065_degradation_misfolding_c
   KLMA 50065 misfolding -> KLMA 50065 subunit  (cytoplasm)

6155. r_KLMA_50065_subunit_degradation
   484 ATP + 484 H2O + KLMA 50065 subunit -> 484 H+ + 484 ADP + 484 phosphate + 24 L-glycine + 36 L-serine + 12 L-glutamate + 11 L-glutamine + 13 L-aspartate + 12 L-alanine + 11 L-asparagine + 10 L-arginine + 19 L-threonine + 5 L-cysteine + 6 L-tryptophan + 9 L-methionine + 55 L-leucine + 25 L-valine + 38 L-isoleucine + 13 L-lysine + 19 L-proline + 9 L-histidine + 27 L-phenylalanine + 20 L-tyrosine  (cytoplasm)

6156. KLMA_50065_cycle_accumulation
   KLMA_50065_misf -> KLMA_50065_misf2  (endoplasmic reticulum)

6157. KLMA_50065 Mature
   KLMA_50065[Golgi] -> KLMA 50065 mature[Golgi]  (Golgi)

6158. KLMA 50071 M9 ERAD2B
   KLMA_50071_M9_misf -> KLMA_50071_M9_misf_G1  (endoplasmic reticulum)

6159. KLMA 50071 M9 GPImisfoldII
   KLMA_50071_M9_misf_G3 -> KLMA_50071_M9_misf_G4  (endoplasmic reticulum)

6160. KLMA 50071 M9 sec Cue1p Ubc6p Ubc7p Hrd1p Hrd3p Der1p complex
   KLMA_50071_M9_misf_G4 -> KLMA_50071_M9_misf_G5  (endoplasmic reticulum)

6161. KLMA 50071 M9 ERADM2 sec Cue1p Ubc6p Ubc7p Doa10p complex
   KLMA_50071_M9_misf_G4 -> KLMA_50071_M9_misf_G5  (endoplasmic reticulum)

6162. KLMA_50071_degradation_misfolding_c
   KLMA 50071 misfolding -> KLMA 50071 subunit  (cytoplasm)

6163. r_KLMA_50071_subunit_degradation
   998 ATP + 998 H2O + KLMA 50071 subunit -> 998 H+ + 998 ADP + 998 phosphate + 39 L-glycine + 67 L-serine + 33 L-glutamate + 25 L-glutamine + 35 L-aspartate + 40 L-alanine + 41 L-asparagine + 9 L-arginine + 47 L-threonine + 10 L-cysteine + 10 L-tryptophan + 24 L-methionine + 99 L-leucine + 57 L-valine + 54 L-isoleucine + 51 L-lysine + 31 L-proline + 18 L-histidine + 47 L-phenylalanine + 32 L-tyrosine  (cytoplasm)

6164. KLMA 50071 M9 cycle accumulation
   KLMA_50071_M9_misf -> KLMA_50071_M9_misf2  (endoplasmic reticulum)

6165. KLMA 50071 M8 GLNG Golgi N linked glycosylation I sec Och1p complex
   3 GDP-alpha-D-mannose[Golgi] + KLMA 50071 M8[Golgi] -> 3 GDP[Golgi] + KLMA 50071 M8 GNG G1[Golgi]  (Golgi)

6166. KLMA 50071 M8 GLNG Golgi N linked glycosylation II sec MPOLI complex
   3 GDP-alpha-D-mannose[Golgi] + KLMA 50071 M8 GNG G1[Golgi] -> 3 GDP[Golgi] + KLMA 50071 M8 GNG G2[Golgi]  (Golgi)

6167. KLMA 50071 M8 GLNG Golgi N linked glycosylation III sec MPoLII complex
   23.4 GDP-alpha-D-mannose[Golgi] + KLMA 50071 M8 GNG G2[Golgi] -> 23.4 GDP[Golgi] + KLMA 50071 M8 GNG G3[Golgi]  (Golgi)

6168. KLMA 50071 M8 GLNG Golgi N linked glycosylation II sec Mnn1p Mnn2p Mnn5p complex
   3 GDP-alpha-D-mannose[Golgi] + KLMA 50071 M8 GNG G3[Golgi] -> 3 GDP[Golgi] + KLMA 50071 M8 GNG G4[Golgi]  (Golgi)

6169. KLMA_50071_M8_GNG_G4 Mature
   KLMA 50071 M8 GNG G4[Golgi] -> KLMA 50071 M8 GNG G4 mature[Golgi]  (Golgi)

6170. KLMA_50073_ERAD2B
   KLMA_50073_misf -> KLMA_50073_misf_G1  (endoplasmic reticulum)

6171. KLMA_50073_ER no real function3
   KLMA_50073_misf_G1 -> KLMA_50073_misf_G2  (endoplasmic reticulum)

6172. KLMA_50073_ER no real function4
   KLMA_50073_misf_G2 -> KLMA_50073_misf_G3  (endoplasmic reticulum)

6173. KLMA 50073 GPImisfoldII
   KLMA_50073_misf_G3 -> KLMA_50073_misf_G4  (endoplasmic reticulum)

6174. KLMA 50073 sec Cue1p Ubc6p Ubc7p Hrd1p Hrd3p Der1p complex
   KLMA_50073_misf_G4 -> KLMA_50073_misf_G5  (endoplasmic reticulum)

6175. KLMA_50073_ERADM2_sec_Cue1p_Ubc6p_Ubc7p_Doa10p_complex
   KLMA_50073_misf_G4 -> KLMA_50073_misf_G5  (endoplasmic reticulum)

6176. KLMA 50073 ERAD sec Dsk2p Rad23p Uba1p complex
   KLMA 50073 misf G6 -> KLMA 50073 misfolding  (cytoplasm)

6177. KLMA_50073_degradation_misfolding_c
   KLMA 50073 misfolding -> KLMA 50073 subunit  (cytoplasm)

6178. r_KLMA_50073_subunit_degradation
   408 ATP + 408 H2O + KLMA 50073 subunit -> 408 H+ + 408 ADP + 408 phosphate + 20 L-glycine + 28 L-serine + 15 L-glutamate + 18 L-glutamine + 15 L-aspartate + 18 L-alanine + 12 L-asparagine + 13 L-arginine + 17 L-threonine + 8 L-cysteine + 4 L-tryptophan + 8 L-methionine + 27 L-leucine + 20 L-valine + 26 L-isoleucine + 20 L-lysine + 11 L-proline + 6 L-histidine + 17 L-phenylalanine + 12 L-tyrosine  (cytoplasm)

6179. KLMA_50073_cycle_accumulation
   KLMA_50073_misf -> KLMA_50073_misf2  (endoplasmic reticulum)

6180. KLMA_50073 Mature
   KLMA_50073[Golgi] -> KLMA 50073 mature[Golgi]  (Golgi)

6181. KLMA_50087_ERAD2B
   KLMA_50087_misf -> KLMA_50087_misf_G1  (endoplasmic reticulum)

6182. KLMA_50087_ER no real function3
   KLMA_50087_misf_G1 -> KLMA_50087_misf_G2  (endoplasmic reticulum)

6183. KLMA_50087_ER no real function4
   KLMA_50087_misf_G2 -> KLMA_50087_misf_G3  (endoplasmic reticulum)

6184. KLMA 50087 GPImisfoldII
   KLMA_50087_misf_G3 -> KLMA_50087_misf_G4  (endoplasmic reticulum)

6185. KLMA 50087 sec Cue1p Ubc6p Ubc7p Hrd1p Hrd3p Der1p complex
   KLMA_50087_misf_G4 -> KLMA_50087_misf_G5  (endoplasmic reticulum)

6186. KLMA_50087_ERADM2_sec_Cue1p_Ubc6p_Ubc7p_Doa10p_complex
   KLMA_50087_misf_G4 -> KLMA_50087_misf_G5  (endoplasmic reticulum)

6187. KLMA 50087 ERAD sec Dsk2p Rad23p Uba1p complex
   KLMA 50087 misf G6 -> KLMA 50087 misfolding  (cytoplasm)

6188. KLMA_50087_degradation_misfolding_c
   KLMA 50087 misfolding -> KLMA 50087 subunit  (cytoplasm)

6189. r_KLMA_50087_subunit_degradation
   629 ATP + 629 H2O + KLMA 50087 subunit -> 629 H+ + 629 ADP + 629 phosphate + 39 L-glycine + 31 L-serine + 19 L-glutamate + 21 L-glutamine + 14 L-aspartate + 52 L-alanine + 16 L-asparagine + 14 L-arginine + 29 L-threonine + 2 L-cysteine + 2 L-tryptophan + 7 L-methionine + 63 L-leucine + 35 L-valine + 46 L-isoleucine + 21 L-lysine + 20 L-proline + 5 L-histidine + 36 L-phenylalanine + 13 L-tyrosine  (cytoplasm)

6190. KLMA_50087_cycle_accumulation
   KLMA_50087_misf -> KLMA_50087_misf2  (endoplasmic reticulum)

6191. KLMA_50087 Mature
   KLMA_50087[Golgi] -> KLMA 50087 mature[Golgi]  (Golgi)

6192. KLMA_50087_mature_GLER3_final demand
   KLMA_50087_mature -> KLMA_50087_folding  (endoplasmic reticulum)

6193. KLMA_50095 folding into m
   KLMA 50095 peptide -> KLMA 50095 folding  (mitochondrion)

6194. KLMA_50095 Misfolding
   KLMA 50095 folding -> KLMA 50095 misfolding  (mitochondrion)

6195. KLMA_50095 Misfolding
   KLMA 50095 misfolding -> KLMA 50095 subunit  (mitochondrion)

6196. KLMA_50104 folding into m
   KLMA 50104 peptide -> KLMA 50104 folding  (mitochondrion)

6197. KLMA_50104 Misfolding
   KLMA 50104 folding -> KLMA 50104 misfolding  (mitochondrion)

6198. KLMA_50104 Misfolding
   KLMA 50104 misfolding -> KLMA 50104 subunit  (mitochondrion)

6199. KLMA_50112_ERAD2B
   KLMA_50112_misf -> KLMA_50112_misf_G1  (endoplasmic reticulum)

6200. KLMA_50112_ER no real function3
   KLMA_50112_misf_G1 -> KLMA_50112_misf_G2  (endoplasmic reticulum)

6201. KLMA_50112_ER no real function4
   KLMA_50112_misf_G2 -> KLMA_50112_misf_G3  (endoplasmic reticulum)

6202. KLMA 50112 GPImisfoldII
   KLMA_50112_misf_G3 -> KLMA_50112_misf_G4  (endoplasmic reticulum)

6203. KLMA_50112_Survaliancecplx formation of misfoled protein_Yos9p_Hrd3p_Hrd1p_Usa1p_Der1p
   KLMA_50112_misf_G4 -> KLMA_50112_misf_G5  (endoplasmic reticulum)

6204. KLMA 50112 ERAD sec Dsk2p Rad23p Uba1p complex
   KLMA 50112 misf G6 -> KLMA 50112 misfolding  (cytoplasm)

6205. KLMA_50112_degradation_misfolding_c
   KLMA 50112 misfolding -> KLMA 50112 subunit  (cytoplasm)

6206. r_KLMA_50112_subunit_degradation
   143 ATP + 143 H2O + KLMA 50112 subunit -> 143 H+ + 143 ADP + 143 phosphate + 3 L-glycine + 8 L-serine + 6 L-glutamate + 3 L-glutamine + 9 L-aspartate + 11 L-alanine + 5 L-asparagine + 8 L-arginine + 3 L-threonine + L-cysteine + 2 L-tryptophan + 6 L-methionine + 8 L-leucine + 10 L-valine + 11 L-isoleucine + 8 L-lysine + 4 L-proline + L-histidine + 2 L-phenylalanine + 2 L-tyrosine  (cytoplasm)

6207. KLMA_50112_cycle_accumulation
   KLMA_50112_misf -> KLMA_50112_misf2  (endoplasmic reticulum)

6208. KLMA_50112 Mature
   KLMA_50112[Golgi] -> KLMA 50112 mature[Golgi]  (Golgi)

6209. KLMA_50118_ERAD2B
   KLMA_50118_misf -> KLMA_50118_misf_G1  (endoplasmic reticulum)

6210. KLMA_50118_ER no real function3
   KLMA_50118_misf_G1 -> KLMA_50118_misf_G2  (endoplasmic reticulum)

6211. KLMA_50118_ER no real function4
   KLMA_50118_misf_G2 -> KLMA_50118_misf_G3  (endoplasmic reticulum)

6212. KLMA 50118 GPImisfoldII
   KLMA_50118_misf_G3 -> KLMA_50118_misf_G4  (endoplasmic reticulum)

6213. KLMA_50118_Survaliancecplx formation of misfoled protein_Yos9p_Hrd3p_Hrd1p_Usa1p_Der1p
   KLMA_50118_misf_G4 -> KLMA_50118_misf_G5  (endoplasmic reticulum)

6214. KLMA 50118 ERAD sec Dsk2p Rad23p Uba1p complex
   KLMA 50118 misf G6 -> KLMA 50118 misfolding  (cytoplasm)

6215. KLMA_50118_degradation_misfolding_c
   KLMA 50118 misfolding -> KLMA 50118 subunit  (cytoplasm)

6216. r_KLMA_50118_subunit_degradation
   1723 ATP + 1723 H2O + KLMA 50118 subunit -> 1723 H+ + 1723 ADP + 1723 phosphate + 80 L-glycine + 104 L-serine + 83 L-glutamate + 49 L-glutamine + 76 L-aspartate + 82 L-alanine + 66 L-asparagine + 59 L-arginine + 90 L-threonine + 13 L-cysteine + 16 L-tryptophan + 37 L-methionine + 125 L-leucine + 82 L-valine + 98 L-isoleucine + 65 L-lysine + 46 L-proline + 27 L-histidine + 77 L-phenylalanine + 52 L-tyrosine  (cytoplasm)

6217. KLMA_50118_cycle_accumulation
   KLMA_50118_misf -> KLMA_50118_misf2  (endoplasmic reticulum)

6218. KLMA_50118 Mature
   KLMA_50118[Golgi] -> KLMA 50118 mature[Golgi]  (Golgi)

6219. KLMA 50121 OG M1 M9 ERAD2B
   KLMA_50121_OG_M1_M9_misf -> KLMA_50121_OG_M1_M9_misf_G1  (endoplasmic reticulum)

6220. KLMA 50121 OG M1 M9 GPImisfoldII
   KLMA_50121_OG_M1_M9_misf_G3 -> KLMA_50121_OG_M1_M9_misf_G4  (endoplasmic reticulum)

6221. KLMA_50121_OG_M1_M9_Survaliancecplx formation of misfoled protein_Yos9p_Hrd3p_Hrd1p_Usa1p_Der1p
   KLMA_50121_OG_M1_M9_misf_G4 -> KLMA_50121_OG_M1_M9_misf_G5  (endoplasmic reticulum)

6222. KLMA_50121_degradation_misfolding_c
   KLMA 50121 misfolding -> KLMA 50121 subunit  (cytoplasm)

6223. r_KLMA_50121_subunit_degradation
   656 ATP + 656 H2O + KLMA 50121 subunit -> 656 H+ + 656 ADP + 656 phosphate + 39 L-glycine + 32 L-serine + 18 L-glutamate + 10 L-glutamine + 18 L-aspartate + 34 L-alanine + 23 L-asparagine + 13 L-arginine + 19 L-threonine + 12 L-cysteine + 10 L-tryptophan + 26 L-methionine + 56 L-leucine + 41 L-valine + 41 L-isoleucine + 35 L-lysine + 17 L-proline + 8 L-histidine + 29 L-phenylalanine + 25 L-tyrosine  (cytoplasm)

6224. KLMA 50121 OG M1 M9 cycle accumulation
   KLMA_50121_OG_M1_M9_misf -> KLMA_50121_OG_M1_M9_misf2  (endoplasmic reticulum)

6225. KLMA 50121 OG M1 M8 GLNG Golgi N linked glycosylation I sec Och1p complex
   2 GDP-alpha-D-mannose[Golgi] + KLMA 50121 OG M1 M8[Golgi] -> 2 GDP[Golgi] + KLMA 50121 OG M1 M8 GNG G1[Golgi]  (Golgi)

6226. KLMA 50121 OG M1 M8 GLNG Golgi N linked glycosylation II sec MPOLI complex
   2 GDP-alpha-D-mannose[Golgi] + KLMA 50121 OG M1 M8 GNG G1[Golgi] -> 2 GDP[Golgi] + KLMA 50121 OG M1 M8 GNG G2[Golgi]  (Golgi)

6227. KLMA 50121 OG M1 M8 GLNG Golgi N linked glycosylation III sec MPoLII complex
   15.6 GDP-alpha-D-mannose[Golgi] + KLMA 50121 OG M1 M8 GNG G2[Golgi] -> 15.6 GDP[Golgi] + KLMA 50121 OG M1 M8 GNG G3[Golgi]  (Golgi)

6228. KLMA 50121 OG M1 M8 GLNG Golgi N linked glycosylation II sec Mnn1p Mnn2p Mnn5p complex
   2 GDP-alpha-D-mannose[Golgi] + KLMA 50121 OG M1 M8 GNG G3[Golgi] -> 2 GDP[Golgi] + KLMA 50121 OG M1 M8 GNG G4[Golgi]  (Golgi)

6229. KLMA 50121 OG M1 M8 GNG G4 GLOG Golgi O linked manosylation I sec Kre2p ktr1p ktr3p complex
   3 GDP-alpha-D-mannose[Golgi] + KLMA 50121 OG M1 M8 GNG G4[Golgi] -> 3 GDP[Golgi] + KLMA 50121 OG M1 M8 GNG G4 GOG G1[Golgi]  (Golgi)

6230. KLMA 50121 OG M1 M8 GNG G4 GLOG Golgi O linked manosylation II sec Mnn1p complex
   2 GDP-alpha-D-mannose[Golgi] + KLMA 50121 OG M1 M8 GNG G4 GOG G1[Golgi] -> 2 GDP[Golgi] + KLMA 50121 OG M1 M8 GNG G4 GOG G2[Golgi]  (Golgi)

6231. KLMA_50121_OG_M1_M8_GNG_G4_GOG_G2 Mature
   KLMA 50121 OG M1 M8 GNG G4 GOG G2[Golgi] -> KLMA 50121 OG M1 M8 GNG G4 GOG G2 mature[Golgi]  (Golgi)

6232. KLMA_50139_ERAD2B
   KLMA_50139_misf -> KLMA_50139_misf_G1  (endoplasmic reticulum)

6233. KLMA_50139_ER no real function3
   KLMA_50139_misf_G1 -> KLMA_50139_misf_G2  (endoplasmic reticulum)

6234. KLMA_50139_ER no real function4
   KLMA_50139_misf_G2 -> KLMA_50139_misf_G3  (endoplasmic reticulum)

6235. KLMA 50139 GPImisfoldII
   KLMA_50139_misf_G3 -> KLMA_50139_misf_G4  (endoplasmic reticulum)

6236. KLMA_50139_Survaliancecplx formation of misfoled protein_Yos9p_Hrd3p_Hrd1p_Usa1p_Der1p
   KLMA_50139_misf_G4 -> KLMA_50139_misf_G5  (endoplasmic reticulum)

6237. KLMA 50139 ERAD sec Dsk2p Rad23p Uba1p complex
   KLMA 50139 misf G6 -> KLMA 50139 misfolding  (cytoplasm)

6238. KLMA_50139_degradation_misfolding_c
   KLMA 50139 misfolding -> KLMA 50139 subunit  (cytoplasm)

6239. r_KLMA_50139_subunit_degradation
   761 ATP + 761 H2O + KLMA 50139 subunit -> 761 H+ + 761 ADP + 761 phosphate + 50 L-glycine + 64 L-serine + 27 L-glutamate + 11 L-glutamine + 14 L-aspartate + 41 L-alanine + 19 L-asparagine + 23 L-arginine + 32 L-threonine + 10 L-cysteine + 9 L-tryptophan + 17 L-methionine + 72 L-leucine + 31 L-valine + 56 L-isoleucine + 25 L-lysine + 17 L-proline + 7 L-histidine + 41 L-phenylalanine + 21 L-tyrosine  (cytoplasm)

6240. KLMA_50139_cycle_accumulation
   KLMA_50139_misf -> KLMA_50139_misf2  (endoplasmic reticulum)

6241. KLMA_50139 Mature
   KLMA_50139[Golgi] -> KLMA 50139 mature[Golgi]  (Golgi)

6242. KLMA_50144_ERAD2B
   KLMA_50144_misf -> KLMA_50144_misf_G1  (endoplasmic reticulum)

6243. KLMA_50144_ER no real function3
   KLMA_50144_misf_G1 -> KLMA_50144_misf_G2  (endoplasmic reticulum)

6244. KLMA_50144_ER no real function4
   KLMA_50144_misf_G2 -> KLMA_50144_misf_G3  (endoplasmic reticulum)

6245. KLMA 50144 GPImisfoldII
   KLMA_50144_misf_G3 -> KLMA_50144_misf_G4  (endoplasmic reticulum)

6246. KLMA_50144_Survaliancecplx formation of misfoled protein_Yos9p_Hrd3p_Hrd1p_Usa1p_Der1p
   KLMA_50144_misf_G4 -> KLMA_50144_misf_G5  (endoplasmic reticulum)

6247. KLMA 50144 ERAD sec Dsk2p Rad23p Uba1p complex
   KLMA 50144 misf G6 -> KLMA 50144 misfolding  (cytoplasm)

6248. KLMA_50144_degradation_misfolding_c
   KLMA 50144 misfolding -> KLMA 50144 subunit  (cytoplasm)

6249. r_KLMA_50144_subunit_degradation
   299 ATP + 299 H2O + KLMA 50144 subunit -> 299 H+ + 299 ADP + 299 phosphate + 16 L-glycine + 16 L-serine + 15 L-glutamate + 16 L-glutamine + 11 L-aspartate + 11 L-alanine + 7 L-asparagine + 13 L-arginine + 10 L-threonine + 5 L-cysteine + 2 L-tryptophan + 6 L-methionine + 27 L-leucine + 17 L-valine + 18 L-isoleucine + 16 L-lysine + 4 L-proline + 5 L-histidine + 9 L-phenylalanine + 7 L-tyrosine  (cytoplasm)

6250. KLMA_50144_cycle_accumulation
   KLMA_50144_misf -> KLMA_50144_misf2  (endoplasmic reticulum)

6251. KLMA_50144 Mature
   KLMA_50144[Golgi] -> KLMA 50144 mature[Golgi]  (Golgi)

6252. KLMA_50144_mature_GLER3_final demand
   KLMA_50144_mature -> KLMA_50144_folding  (endoplasmic reticulum)

6253. KLMA 50177 M9 ERAD2B
   KLMA_50177_M9_misf -> KLMA_50177_M9_misf_G1  (endoplasmic reticulum)

6254. KLMA 50177 M9 GPImisfoldII
   KLMA_50177_M9_misf_G3 -> KLMA_50177_M9_misf_G4  (endoplasmic reticulum)

6255. KLMA 50177 M9 sec Cue1p Ubc6p Ubc7p Hrd1p Hrd3p Der1p complex
   KLMA_50177_M9_misf_G4 -> KLMA_50177_M9_misf_G5  (endoplasmic reticulum)

6256. KLMA 50177 M9 ERADM2 sec Cue1p Ubc6p Ubc7p Doa10p complex
   KLMA_50177_M9_misf_G4 -> KLMA_50177_M9_misf_G5  (endoplasmic reticulum)

6257. KLMA_50177_degradation_misfolding_c
   KLMA 50177 misfolding -> KLMA 50177 subunit  (cytoplasm)

6258. r_KLMA_50177_subunit_degradation
   1895 ATP + 1895 H2O + KLMA 50177 subunit -> 1895 H+ + 1895 ADP + 1895 phosphate + 80 L-glycine + 162 L-serine + 85 L-glutamate + 53 L-glutamine + 75 L-aspartate + 56 L-alanine + 102 L-asparagine + 78 L-arginine + 97 L-threonine + 11 L-cysteine + 13 L-tryptophan + 26 L-methionine + 150 L-leucine + 84 L-valine + 96 L-isoleucine + 80 L-lysine + 65 L-proline + 31 L-histidine + 67 L-phenylalanine + 48 L-tyrosine  (cytoplasm)

6259. KLMA 50177 M9 cycle accumulation
   KLMA_50177_M9_misf -> KLMA_50177_M9_misf2  (endoplasmic reticulum)

6260. KLMA 50177 M8 GLNG Golgi N linked glycosylation I sec Och1p complex
   14 GDP-alpha-D-mannose[Golgi] + KLMA 50177 M8[Golgi] -> 14 GDP[Golgi] + KLMA 50177 M8 GNG G1[Golgi]  (Golgi)

6261. KLMA 50177 M8 GLNG Golgi N linked glycosylation II sec MPOLI complex
   14 GDP-alpha-D-mannose[Golgi] + KLMA 50177 M8 GNG G1[Golgi] -> 14 GDP[Golgi] + KLMA 50177 M8 GNG G2[Golgi]  (Golgi)

6262. KLMA 50177 M8 GLNG Golgi N linked glycosylation III sec MPoLII complex
   109.2 GDP-alpha-D-mannose[Golgi] + KLMA 50177 M8 GNG G2[Golgi] -> 109.2 GDP[Golgi] + KLMA 50177 M8 GNG G3[Golgi]  (Golgi)

6263. KLMA 50177 M8 GLNG Golgi N linked glycosylation II sec Mnn1p Mnn2p Mnn5p complex
   14 GDP-alpha-D-mannose[Golgi] + KLMA 50177 M8 GNG G3[Golgi] -> 14 GDP[Golgi] + KLMA 50177 M8 GNG G4[Golgi]  (Golgi)

6264. KLMA_50177_M8_GNG_G4 Mature
   KLMA 50177 M8 GNG G4[Golgi] -> KLMA 50177 M8 GNG G4 mature[Golgi]  (Golgi)

6265. KLMA_50192_ERAD2B
   KLMA_50192_misf -> KLMA_50192_misf_G1  (endoplasmic reticulum)

6266. KLMA_50192_ER no real function3
   KLMA_50192_misf_G1 -> KLMA_50192_misf_G2  (endoplasmic reticulum)

6267. KLMA_50192_ER no real function4
   KLMA_50192_misf_G2 -> KLMA_50192_misf_G3  (endoplasmic reticulum)

6268. KLMA 50192 GPImisfoldII
   KLMA_50192_misf_G3 -> KLMA_50192_misf_G4  (endoplasmic reticulum)

6269. KLMA_50192_Survaliancecplx formation of misfoled protein_Yos9p_Hrd3p_Hrd1p_Usa1p_Der1p
   KLMA_50192_misf_G4 -> KLMA_50192_misf_G5  (endoplasmic reticulum)

6270. KLMA 50192 ERAD sec Dsk2p Rad23p Uba1p complex
   KLMA 50192 misf G6 -> KLMA 50192 misfolding  (cytoplasm)

6271. KLMA_50192_degradation_misfolding_c
   KLMA 50192 misfolding -> KLMA 50192 subunit  (cytoplasm)

6272. r_KLMA_50192_subunit_degradation
   273 ATP + 273 H2O + KLMA 50192 subunit -> 273 H+ + 273 ADP + 273 phosphate + 17 L-glycine + 15 L-serine + 7 L-glutamate + 6 L-glutamine + 8 L-aspartate + 11 L-alanine + 6 L-asparagine + 9 L-arginine + 6 L-threonine + 4 L-cysteine + 6 L-tryptophan + 4 L-methionine + 23 L-leucine + 17 L-valine + 21 L-isoleucine + 13 L-lysine + 6 L-proline + 5 L-histidine + 18 L-phenylalanine + 9 L-tyrosine  (cytoplasm)

6273. KLMA_50192_cycle_accumulation
   KLMA_50192_misf -> KLMA_50192_misf2  (endoplasmic reticulum)

6274. KLMA_50192 Mature
   KLMA_50192[Golgi] -> KLMA 50192 mature[Golgi]  (Golgi)

6275. KLMA_50195_ERAD2B
   KLMA_50195_misf -> KLMA_50195_misf_G1  (endoplasmic reticulum)

6276. KLMA_50195_ER no real function3
   KLMA_50195_misf_G1 -> KLMA_50195_misf_G2  (endoplasmic reticulum)

6277. KLMA_50195_ER no real function4
   KLMA_50195_misf_G2 -> KLMA_50195_misf_G3  (endoplasmic reticulum)

6278. KLMA 50195 GPImisfoldII
   KLMA_50195_misf_G3 -> KLMA_50195_misf_G4  (endoplasmic reticulum)

6279. KLMA_50195_Survaliancecplx formation of misfoled protein_Yos9p_Hrd3p_Hrd1p_Usa1p_Der1p
   KLMA_50195_misf_G4 -> KLMA_50195_misf_G5  (endoplasmic reticulum)

6280. KLMA 50195 ERAD sec Dsk2p Rad23p Uba1p complex
   KLMA 50195 misf G6 -> KLMA 50195 misfolding  (cytoplasm)

6281. KLMA_50195_degradation_misfolding_c
   KLMA 50195 misfolding -> KLMA 50195 subunit  (cytoplasm)

6282. r_KLMA_50195_subunit_degradation
   309 ATP + 309 H2O + KLMA 50195 subunit -> 309 H+ + 309 ADP + 309 phosphate + 13 L-glycine + 18 L-serine + 11 L-glutamate + 9 L-glutamine + 9 L-aspartate + 12 L-alanine + 14 L-asparagine + 14 L-arginine + 19 L-threonine + L-cysteine + 3 L-tryptophan + 6 L-methionine + 16 L-leucine + 14 L-valine + 17 L-isoleucine + 24 L-lysine + 11 L-proline + 7 L-histidine + 14 L-phenylalanine + 7 L-tyrosine  (cytoplasm)

6283. KLMA_50195_cycle_accumulation
   KLMA_50195_misf -> KLMA_50195_misf2  (endoplasmic reticulum)

6284. KLMA_50195 Mature
   KLMA_50195[Golgi] -> KLMA 50195 mature[Golgi]  (Golgi)

6285. KLMA_50197_ERAD2B
   KLMA_50197_misf -> KLMA_50197_misf_G1  (endoplasmic reticulum)

6286. KLMA_50197_ER no real function3
   KLMA_50197_misf_G1 -> KLMA_50197_misf_G2  (endoplasmic reticulum)

6287. KLMA_50197_ER no real function4
   KLMA_50197_misf_G2 -> KLMA_50197_misf_G3  (endoplasmic reticulum)

6288. KLMA 50197 GPImisfoldII
   KLMA_50197_misf_G3 -> KLMA_50197_misf_G4  (endoplasmic reticulum)

6289. KLMA_50197_Survaliancecplx formation of misfoled protein_Yos9p_Hrd3p_Hrd1p_Usa1p_Der1p
   KLMA_50197_misf_G4 -> KLMA_50197_misf_G5  (endoplasmic reticulum)

6290. KLMA 50197 ERAD sec Dsk2p Rad23p Uba1p complex
   KLMA 50197 misf G6 -> KLMA 50197 misfolding  (cytoplasm)

6291. KLMA_50197_degradation_misfolding_c
   KLMA 50197 misfolding -> KLMA 50197 subunit  (cytoplasm)

6292. r_KLMA_50197_subunit_degradation
   2459 ATP + 2459 H2O + KLMA 50197 subunit -> 2459 H+ + 2459 ADP + 2459 phosphate + 125 L-glycine + 123 L-serine + 93 L-glutamate + 83 L-glutamine + 94 L-aspartate + 135 L-alanine + 79 L-asparagine + 109 L-arginine + 94 L-threonine + 29 L-cysteine + 35 L-tryptophan + 63 L-methionine + 174 L-leucine + 93 L-valine + 131 L-isoleucine + 84 L-lysine + 87 L-proline + 37 L-histidine + 120 L-phenylalanine + 105 L-tyrosine  (cytoplasm)

6293. KLMA_50197_cycle_accumulation
   KLMA_50197_misf -> KLMA_50197_misf2  (endoplasmic reticulum)

6294. KLMA_50197 Mature
   KLMA_50197[Golgi] -> KLMA 50197 mature[Golgi]  (Golgi)

6295. KLMA_50231 folding into m
   KLMA 50231 peptide -> KLMA 50231 folding  (mitochondrion)

6296. KLMA_50231 Misfolding
   KLMA 50231 folding -> KLMA 50231 misfolding  (mitochondrion)

6297. KLMA_50231 Misfolding
   KLMA 50231 misfolding -> KLMA 50231 subunit  (mitochondrion)

6298. KLMA_50232_ERAD2B
   KLMA_50232_misf -> KLMA_50232_misf_G1  (endoplasmic reticulum)

6299. KLMA_50232_ER no real function3
   KLMA_50232_misf_G1 -> KLMA_50232_misf_G2  (endoplasmic reticulum)

6300. KLMA_50232_ER no real function4
   KLMA_50232_misf_G2 -> KLMA_50232_misf_G3  (endoplasmic reticulum)

6301. KLMA 50232 GPImisfoldII
   KLMA_50232_misf_G3 -> KLMA_50232_misf_G4  (endoplasmic reticulum)

6302. KLMA_50232_Survaliancecplx formation of misfoled protein_Yos9p_Hrd3p_Hrd1p_Usa1p_Der1p
   KLMA_50232_misf_G4 -> KLMA_50232_misf_G5  (endoplasmic reticulum)

6303. KLMA 50232 ERAD sec Dsk2p Rad23p Uba1p complex
   KLMA 50232 misf G6 -> KLMA 50232 misfolding  (cytoplasm)

6304. KLMA_50232_degradation_misfolding_c
   KLMA 50232 misfolding -> KLMA 50232 subunit  (cytoplasm)

6305. r_KLMA_50232_subunit_degradation
   757 ATP + 757 H2O + KLMA 50232 subunit -> 757 H+ + 757 ADP + 757 phosphate + 46 L-glycine + 58 L-serine + 23 L-glutamate + 14 L-glutamine + 20 L-aspartate + 43 L-alanine + 20 L-asparagine + 23 L-arginine + 24 L-threonine + 14 L-cysteine + 11 L-tryptophan + 12 L-methionine + 63 L-leucine + 46 L-valine + 50 L-isoleucine + 27 L-lysine + 20 L-proline + 8 L-histidine + 38 L-phenylalanine + 24 L-tyrosine  (cytoplasm)

6306. KLMA_50232_cycle_accumulation
   KLMA_50232_misf -> KLMA_50232_misf2  (endoplasmic reticulum)

6307. KLMA_50232 Mature
   KLMA_50232[Golgi] -> KLMA 50232 mature[Golgi]  (Golgi)

6308. KLMA_50233_ERAD2B
   KLMA_50233_misf -> KLMA_50233_misf_G1  (endoplasmic reticulum)

6309. KLMA_50233_ER no real function3
   KLMA_50233_misf_G1 -> KLMA_50233_misf_G2  (endoplasmic reticulum)

6310. KLMA_50233_ER no real function4
   KLMA_50233_misf_G2 -> KLMA_50233_misf_G3  (endoplasmic reticulum)

6311. KLMA 50233 GPImisfoldII
   KLMA_50233_misf_G3 -> KLMA_50233_misf_G4  (endoplasmic reticulum)

6312. KLMA_50233_Survaliancecplx formation of misfoled protein_Yos9p_Hrd3p_Hrd1p_Usa1p_Der1p
   KLMA_50233_misf_G4 -> KLMA_50233_misf_G5  (endoplasmic reticulum)

6313. KLMA 50233 ERAD sec Dsk2p Rad23p Uba1p complex
   KLMA 50233 misf G6 -> KLMA 50233 misfolding  (cytoplasm)

6314. KLMA_50233_degradation_misfolding_c
   KLMA 50233 misfolding -> KLMA 50233 subunit  (cytoplasm)

6315. r_KLMA_50233_subunit_degradation
   873 ATP + 873 H2O + KLMA 50233 subunit -> 873 H+ + 873 ADP + 873 phosphate + 46 L-glycine + 57 L-serine + 42 L-glutamate + 16 L-glutamine + 22 L-aspartate + 49 L-alanine + 23 L-asparagine + 33 L-arginine + 47 L-threonine + 3 L-cysteine + 11 L-tryptophan + 22 L-methionine + 71 L-leucine + 51 L-valine + 53 L-isoleucine + 29 L-lysine + 33 L-proline + 12 L-histidine + 26 L-phenylalanine + 27 L-tyrosine  (cytoplasm)

6316. KLMA_50233_cycle_accumulation
   KLMA_50233_misf -> KLMA_50233_misf2  (endoplasmic reticulum)

6317. KLMA_50233 Mature
   KLMA_50233[Golgi] -> KLMA 50233 mature[Golgi]  (Golgi)

6318. KLMA 50235 M9 ERAD2B
   KLMA_50235_M9_misf -> KLMA_50235_M9_misf_G1  (endoplasmic reticulum)

6319. KLMA 50235 M9 GPImisfoldII
   KLMA_50235_M9_misf_G3 -> KLMA_50235_M9_misf_G4  (endoplasmic reticulum)

6320. KLMA_50235_M9_Survaliancecplx formation of misfoled protein_Yos9p_Hrd3p_Hrd1p_Usa1p_Der1p
   KLMA_50235_M9_misf_G4 -> KLMA_50235_M9_misf_G5  (endoplasmic reticulum)

6321. KLMA_50235_degradation_misfolding_c
   KLMA 50235 misfolding -> KLMA 50235 subunit  (cytoplasm)

6322. r_KLMA_50235_subunit_degradation
   854 ATP + 854 H2O + KLMA 50235 subunit -> 854 H+ + 854 ADP + 854 phosphate + 35 L-glycine + 38 L-serine + 42 L-glutamate + 19 L-glutamine + 32 L-aspartate + 44 L-alanine + 35 L-asparagine + 28 L-arginine + 39 L-threonine + 9 L-cysteine + 13 L-tryptophan + 8 L-methionine + 66 L-leucine + 41 L-valine + 47 L-isoleucine + 48 L-lysine + 29 L-proline + 16 L-histidine + 38 L-phenylalanine + 31 L-tyrosine  (cytoplasm)

6323. KLMA 50235 M9 cycle accumulation
   KLMA_50235_M9_misf -> KLMA_50235_M9_misf2  (endoplasmic reticulum)

6324. KLMA 50235 M8 GLNG Golgi N linked glycosylation I sec Och1p complex
   4 GDP-alpha-D-mannose[Golgi] + KLMA 50235 M8[Golgi] -> 4 GDP[Golgi] + KLMA 50235 M8 GNG G1[Golgi]  (Golgi)

6325. KLMA 50235 M8 GLNG Golgi N linked glycosylation II sec MPOLI complex
   4 GDP-alpha-D-mannose[Golgi] + KLMA 50235 M8 GNG G1[Golgi] -> 4 GDP[Golgi] + KLMA 50235 M8 GNG G2[Golgi]  (Golgi)

6326. KLMA 50235 M8 GLNG Golgi N linked glycosylation III sec MPoLII complex
   31.2 GDP-alpha-D-mannose[Golgi] + KLMA 50235 M8 GNG G2[Golgi] -> 31.2 GDP[Golgi] + KLMA 50235 M8 GNG G3[Golgi]  (Golgi)

6327. KLMA 50235 M8 GLNG Golgi N linked glycosylation II sec Mnn1p Mnn2p Mnn5p complex
   4 GDP-alpha-D-mannose[Golgi] + KLMA 50235 M8 GNG G3[Golgi] -> 4 GDP[Golgi] + KLMA 50235 M8 GNG G4[Golgi]  (Golgi)

6328. KLMA_50235_M8_GNG_G4 Mature
   KLMA 50235 M8 GNG G4[Golgi] -> KLMA 50235 M8 GNG G4 mature[Golgi]  (Golgi)

6329. KLMA 50250 OG M1 M9 ERAD2B
   KLMA_50250_OG_M1_M9_misf -> KLMA_50250_OG_M1_M9_misf_G1  (endoplasmic reticulum)

6330. KLMA 50250 OG M1 M9 GPImisfoldII
   KLMA_50250_OG_M1_M9_misf_G3 -> KLMA_50250_OG_M1_M9_misf_G4  (endoplasmic reticulum)

6331. KLMA 50250 OG M1 M9 sec Cue1p Ubc6p Ubc7p Hrd1p Hrd3p Der1p complex
   KLMA_50250_OG_M1_M9_misf_G4 -> KLMA_50250_OG_M1_M9_misf_G5  (endoplasmic reticulum)

6332. KLMA 50250 OG M1 M9 ERADM2 sec Cue1p Ubc6p Ubc7p Doa10p complex
   KLMA_50250_OG_M1_M9_misf_G4 -> KLMA_50250_OG_M1_M9_misf_G5  (endoplasmic reticulum)

6333. KLMA_50250_degradation_misfolding_c
   KLMA 50250 misfolding -> KLMA 50250 subunit  (cytoplasm)

6334. r_KLMA_50250_subunit_degradation
   1170 ATP + 1170 H2O + KLMA 50250 subunit -> 1170 H+ + 1170 ADP + 1170 phosphate + 45 L-glycine + 64 L-serine + 45 L-glutamate + 28 L-glutamine + 43 L-aspartate + 48 L-alanine + 48 L-asparagine + 28 L-arginine + 49 L-threonine + 4 L-cysteine + 14 L-tryptophan + 21 L-methionine + 103 L-leucine + 65 L-valine + 81 L-isoleucine + 45 L-lysine + 33 L-proline + 23 L-histidine + 70 L-phenylalanine + 44 L-tyrosine  (cytoplasm)

6335. KLMA 50250 OG M1 M9 cycle accumulation
   KLMA_50250_OG_M1_M9_misf -> KLMA_50250_OG_M1_M9_misf2  (endoplasmic reticulum)

6336. KLMA 50250 OG M1 M8 GLNG Golgi N linked glycosylation I sec Och1p complex
   6 GDP-alpha-D-mannose[Golgi] + KLMA 50250 OG M1 M8[Golgi] -> 6 GDP[Golgi] + KLMA 50250 OG M1 M8 GNG G1[Golgi]  (Golgi)

6337. KLMA 50250 OG M1 M8 GLNG Golgi N linked glycosylation II sec MPOLI complex
   6 GDP-alpha-D-mannose[Golgi] + KLMA 50250 OG M1 M8 GNG G1[Golgi] -> 6 GDP[Golgi] + KLMA 50250 OG M1 M8 GNG G2[Golgi]  (Golgi)

6338. KLMA 50250 OG M1 M8 GLNG Golgi N linked glycosylation III sec MPoLII complex
   46.8 GDP-alpha-D-mannose[Golgi] + KLMA 50250 OG M1 M8 GNG G2[Golgi] -> 46.8 GDP[Golgi] + KLMA 50250 OG M1 M8 GNG G3[Golgi]  (Golgi)

6339. KLMA 50250 OG M1 M8 GLNG Golgi N linked glycosylation II sec Mnn1p Mnn2p Mnn5p complex
   6 GDP-alpha-D-mannose[Golgi] + KLMA 50250 OG M1 M8 GNG G3[Golgi] -> 6 GDP[Golgi] + KLMA 50250 OG M1 M8 GNG G4[Golgi]  (Golgi)

6340. KLMA 50250 OG M1 M8 GNG G4 GLOG Golgi O linked manosylation I sec Kre2p ktr1p ktr3p complex
   3 GDP-alpha-D-mannose[Golgi] + KLMA 50250 OG M1 M8 GNG G4[Golgi] -> 3 GDP[Golgi] + KLMA 50250 OG M1 M8 GNG G4 GOG G1[Golgi]  (Golgi)

6341. KLMA 50250 OG M1 M8 GNG G4 GLOG Golgi O linked manosylation II sec Mnn1p complex
   2 GDP-alpha-D-mannose[Golgi] + KLMA 50250 OG M1 M8 GNG G4 GOG G1[Golgi] -> 2 GDP[Golgi] + KLMA 50250 OG M1 M8 GNG G4 GOG G2[Golgi]  (Golgi)

6342. KLMA_50250_OG_M1_M8_GNG_G4_GOG_G2 Mature
   KLMA 50250 OG M1 M8 GNG G4 GOG G2[Golgi] -> KLMA 50250 OG M1 M8 GNG G4 GOG G2 mature[Golgi]  (Golgi)

6343. KLMA_50260 folding into m
   KLMA 50260 peptide -> KLMA 50260 folding  (mitochondrion)

6344. KLMA_50260 Misfolding
   KLMA 50260 folding -> KLMA 50260 misfolding  (mitochondrion)

6345. KLMA_50260 Misfolding
   KLMA 50260 misfolding -> KLMA 50260 subunit  (mitochondrion)

6346. KLMA 50267 M9 ERAD2B
   KLMA_50267_M9_misf -> KLMA_50267_M9_misf_G1  (endoplasmic reticulum)

6347. KLMA 50267 M9 GPImisfoldII
   KLMA_50267_M9_misf_G3 -> KLMA_50267_M9_misf_G4  (endoplasmic reticulum)

6348. KLMA_50267_M9_Survaliancecplx formation of misfoled protein_Yos9p_Hrd3p_Hrd1p_Usa1p_Der1p
   KLMA_50267_M9_misf_G4 -> KLMA_50267_M9_misf_G5  (endoplasmic reticulum)

6349. KLMA_50267_degradation_misfolding_c
   KLMA 50267 misfolding -> KLMA 50267 subunit  (cytoplasm)

6350. r_KLMA_50267_subunit_degradation
   466 ATP + 466 H2O + KLMA 50267 subunit -> 466 H+ + 466 ADP + 466 phosphate + 18 L-glycine + 32 L-serine + 10 L-glutamate + 11 L-glutamine + 9 L-aspartate + 15 L-alanine + 12 L-asparagine + 15 L-arginine + 20 L-threonine + 6 L-cysteine + 6 L-tryptophan + 12 L-methionine + 43 L-leucine + 25 L-valine + 41 L-isoleucine + 19 L-lysine + 17 L-proline + 9 L-histidine + 24 L-phenylalanine + 16 L-tyrosine  (cytoplasm)